One subsystem of Post-synaptic neuron GSMM (SchroederLabWSU/ecMMU1868-TPS), a genome-scale metabolic model of Mus musculus: 1421 reactions and 65 genes (part 5 of 11).

550. Oxidation of losartan to Losartan-M5 in hepatocytes
   H+ [endoplasmic_reticulum] + Losartan [endoplasmic_reticulum] + NADPH [endoplasmic_reticulum] + Oxygen [endoplasmic_reticulum] + 0.127567 prot_Q148B1 [cytoplasm] -> H2O [endoplasmic_reticulum] + Losartan-M5 [endoplasmic_reticulum] + NADP+ [endoplasmic_reticulum]
   Genes: Cyp2c65

551. Oxidation of losartan to Losartan-M5 in hepatocytes
   H+ [endoplasmic_reticulum] + Losartan [endoplasmic_reticulum] + NADPH [endoplasmic_reticulum] + Oxygen [endoplasmic_reticulum] + 0.13059 prot_D3Z707 [cytoplasm] -> H2O [endoplasmic_reticulum] + Losartan-M5 [endoplasmic_reticulum] + NADP+ [endoplasmic_reticulum]
   Genes: Cyp3a25

552. Oxidation of losartan to Losartan-M5 in hepatocytes
   H+ [endoplasmic_reticulum] + Losartan [endoplasmic_reticulum] + NADPH [endoplasmic_reticulum] + Oxygen [endoplasmic_reticulum] + 0.526455 prot_Q3UW87 [cytoplasm] -> H2O [endoplasmic_reticulum] + Losartan-M5 [endoplasmic_reticulum] + NADP+ [endoplasmic_reticulum]
   Genes: Cyp3a13

553. Oxidation of losartan to Losartan-M5 in hepatocytes
   H+ [endoplasmic_reticulum] + Losartan [endoplasmic_reticulum] + NADPH [endoplasmic_reticulum] + Oxygen [endoplasmic_reticulum] + 0.357375 prot_Q2KHL4 [cytoplasm] -> H2O [endoplasmic_reticulum] + Losartan-M5 [endoplasmic_reticulum] + NADP+ [endoplasmic_reticulum]
   Genes: Cyp3a16

554. Oxidation of losartan to Losartan-M5 in hepatocytes
   H+ [endoplasmic_reticulum] + Losartan [endoplasmic_reticulum] + NADPH [endoplasmic_reticulum] + Oxygen [endoplasmic_reticulum] + 3.34191 prot_Q9EQW4 [cytoplasm] -> H2O [endoplasmic_reticulum] + Losartan-M5 [endoplasmic_reticulum] + NADP+ [endoplasmic_reticulum]
   Genes: Cyp3a44

555. Oxidation of losartan to Losartan-M5 in hepatocytes
   H+ [endoplasmic_reticulum] + Losartan [endoplasmic_reticulum] + NADPH [endoplasmic_reticulum] + Oxygen [endoplasmic_reticulum] + 0.304686 prot_Q3UEN8 [cytoplasm] -> H2O [endoplasmic_reticulum] + Losartan-M5 [endoplasmic_reticulum] + NADP+ [endoplasmic_reticulum]
   Genes: Cyp3a11

556. Oxidation of losartan to Losartan-M5 in hepatocytes
   H+ [endoplasmic_reticulum] + Losartan [endoplasmic_reticulum] + NADPH [endoplasmic_reticulum] + Oxygen [endoplasmic_reticulum] + 0.228801 prot_A0A0G2JE14 [cytoplasm] -> H2O [endoplasmic_reticulum] + Losartan-M5 [endoplasmic_reticulum] + NADP+ [endoplasmic_reticulum]
   Genes: Cyp3a59

557. Oxidation of losartan to Losartan-M5 in hepatocytes
   H+ [endoplasmic_reticulum] + Losartan [endoplasmic_reticulum] + NADPH [endoplasmic_reticulum] + Oxygen [endoplasmic_reticulum] + 1.23229 prot_D3YYZ0 [cytoplasm] -> H2O [endoplasmic_reticulum] + Losartan-M5 [endoplasmic_reticulum] + NADP+ [endoplasmic_reticulum]
   Genes: Cyp3a57

558. Glucuronidation of losartan to losartan-M7/Losartan-N2-glucuronide in hepatocytes
   Losartan [endoplasmic_reticulum] + 0.0116487 prot_Q63886 [cytoplasm] + Uridine-5'-Diphosphate-Glucuronate [endoplasmic_reticulum] -> Losartan-N2-glucuronide / Losartan-M7 [endoplasmic_reticulum] + Uridine Diphosphate [endoplasmic_reticulum]
   Genes: Ugt1a1

559. LSTNM7itr
   Losartan-N2-glucuronide / Losartan-M7 [endoplasmic_reticulum] -> Losartan-N2-glucuronide / Losartan-M7 [cytoplasm]

560. Uptake of Losartan-N2-glucuronide / Losartan-M7 into hepatocytes via diffusion (reversible)
   Losartan-N2-glucuronide / Losartan-M7 [cytoplasm] -> Losartan-N2-glucuronide / Losartan-M7 [extracellular]

561. Uptake of Losartan-N2-glucuronide / Losartan-M7 into hepatocytes via diffusion
   Losartan-N2-glucuronide / Losartan-M7 [extracellular] -> Losartan-N2-glucuronide / Losartan-M7 [cytoplasm]

562. LSTNM7itr (reversible)
   Losartan-N2-glucuronide / Losartan-M7 [cytoplasm] -> Losartan-N2-glucuronide / Losartan-M7 [endoplasmic_reticulum]

563. Glucuronidation of losartan to losartan-M7/Losartan-N2-glucuronide in hepatocytes
   Losartan [endoplasmic_reticulum] + 0.0116948 prot_P70691 [cytoplasm] + Uridine-5'-Diphosphate-Glucuronate [endoplasmic_reticulum] -> Losartan-N2-glucuronide / Losartan-M7 [endoplasmic_reticulum] + Uridine Diphosphate [endoplasmic_reticulum]
   Genes: Ugt1a2

564. Glucuronidation of losartan to losartan-M7/Losartan-N2-glucuronide in hepatocytes
   Losartan [endoplasmic_reticulum] + 0.0116537 prot_B2RT14 [cytoplasm] + Uridine-5'-Diphosphate-Glucuronate [endoplasmic_reticulum] -> Losartan-N2-glucuronide / Losartan-M7 [endoplasmic_reticulum] + Uridine Diphosphate [endoplasmic_reticulum]
   Genes: Ugt1a5

565. Glucuronidation of losartan to losartan-M7/Losartan-N2-glucuronide in hepatocytes
   Losartan [endoplasmic_reticulum] + 0.0117232 prot_Q6XL46 [cytoplasm] + Uridine-5'-Diphosphate-Glucuronate [endoplasmic_reticulum] -> Losartan-N2-glucuronide / Losartan-M7 [endoplasmic_reticulum] + Uridine Diphosphate [endoplasmic_reticulum]
   Genes: Ugt1a9

566. Glucuronidation of losartan to losartan-M7/Losartan-N2-glucuronide in hepatocytes
   Losartan [endoplasmic_reticulum] + 0.00440014 prot_D3Z7G0 [cytoplasm] + Uridine-5'-Diphosphate-Glucuronate [endoplasmic_reticulum] -> Losartan-N2-glucuronide / Losartan-M7 [endoplasmic_reticulum] + Uridine Diphosphate [endoplasmic_reticulum]
   Genes: Ugt1a10

567. Glucuronidation of losartan to losartan-M7/Losartan-N2-glucuronide in hepatocytes
   Losartan [endoplasmic_reticulum] + 0.0117464 prot_Q3UEI8 [cytoplasm] + Uridine-5'-Diphosphate-Glucuronate [endoplasmic_reticulum] -> Losartan-N2-glucuronide / Losartan-M7 [endoplasmic_reticulum] + Uridine Diphosphate [endoplasmic_reticulum]
   Genes: Ugt2b35

568. Glucuronidation of losartan to losartan-M7/Losartan-N2-glucuronide in hepatocytes
   Losartan [endoplasmic_reticulum] + 0.0113713 prot_B7ZP03 [cytoplasm] + Uridine-5'-Diphosphate-Glucuronate [endoplasmic_reticulum] -> Losartan-N2-glucuronide / Losartan-M7 [endoplasmic_reticulum] + Uridine Diphosphate [endoplasmic_reticulum]
   Genes: Ugt2b36

569. Glucuronidation of losartan to losartan-M7/Losartan-N2-glucuronide in hepatocytes
   Losartan [endoplasmic_reticulum] + 0.01167 prot_Q8R084 [cytoplasm] + Uridine-5'-Diphosphate-Glucuronate [endoplasmic_reticulum] -> Losartan-N2-glucuronide / Losartan-M7 [endoplasmic_reticulum] + Uridine Diphosphate [endoplasmic_reticulum]
   Genes: Ugt2b1

570. Uptake of losartan via diffusion into enterocytes (reversible)
   Losartan [cytoplasm] -> Losartan [extracellular]

571. Efflux of losartan by P-gp from the enterocytes into lumen
   ATP [cytoplasm] + H2O [cytoplasm] + Losartan [cytoplasm] + 385.082 prot_A0A0G2JF49 [cytoplasm] -> ADP [cytoplasm] + H+ [cytoplasm] + Losartan [extracellular] + Orthophosphate [cytoplasm]
   Genes: Abcb1b

572. Conversion of simvastatin pro-drug to active form
   H2O + 1.55739 prot_Q99JS7 + simvastatin lactone form -> H+ + simvastatin dihydroxy acid form  (cytoplasm)
   Genes: Pon3

573. Efflux of simvastatin dihydroxy acid form into bile
   ATP [cytoplasm] + H2O [cytoplasm] + 0.670853 prot_A0A0G2JF49 [cytoplasm] + simvastatin dihydroxy acid form [cytoplasm] -> ADP [cytoplasm] + H+ [cytoplasm] + Orthophosphate [cytoplasm] + simvastatin dihydroxy acid form [extracellular]
   Genes: Abcb1b

574. Efflux of simvastatin dihydroxy acid form into hepatic vein (reversible)
   simvastatin dihydroxy acid form [extracellular] -> simvastatin dihydroxy acid form [cytoplasm]

575. SMVACIDitr
   simvastatin dihydroxy acid form [cytoplasm] -> simvastatin dihydroxy acid form [endoplasmic_reticulum]

576. SMVACIDitr (reversible)
   simvastatin dihydroxy acid form [endoplasmic_reticulum] -> simvastatin dihydroxy acid form [cytoplasm]

577. Efflux of simvastatin dihydroxy acid form into hepatic vein
   simvastatin dihydroxy acid form [cytoplasm] -> simvastatin dihydroxy acid form [extracellular]

578. Conversion of open acid form to lactone form of simvastatin
   ATP + 0.910841 prot_standard + simvastatin dihydroxy acid form -> AMP + Diphosphate + simvastatin lactone form  (cytoplasm)

579. SMVitr
   simvastatin lactone form [cytoplasm] -> simvastatin lactone form [endoplasmic_reticulum]

580. Formation of 3,5-dihydrodoil simvastatin
   H+ [endoplasmic_reticulum] + NADPH [endoplasmic_reticulum] + Oxygen [endoplasmic_reticulum] + 0.13059 prot_D3Z707 [cytoplasm] + simvastatin lactone form [endoplasmic_reticulum] -> 3',5'-dihydrodiol-simvastatin-lactone form [endoplasmic_reticulum] + NADP+ [endoplasmic_reticulum]
   Genes: Cyp3a25

581. 35DSMVitr
   3',5'-dihydrodiol-simvastatin-lactone form [endoplasmic_reticulum] -> 3',5'-dihydrodiol-simvastatin-lactone form [cytoplasm]

582. 35DSMVitr (reversible)
   3',5'-dihydrodiol-simvastatin-lactone form [cytoplasm] -> 3',5'-dihydrodiol-simvastatin-lactone form [endoplasmic_reticulum]

583. Efflux of 3,5-dihydrodiol-simvastatin-lactone form into bile
   3',5'-dihydrodiol-simvastatin-lactone form [cytoplasm] + ATP [cytoplasm] + H2O [cytoplasm] -> 3',5'-dihydrodiol-simvastatin-lactone form [extracellular] + ADP [cytoplasm] + H+ [cytoplasm] + Orthophosphate [cytoplasm]

584. Formation of 3,5-dihydrodoil simvastatin
   H+ [endoplasmic_reticulum] + NADPH [endoplasmic_reticulum] + Oxygen [endoplasmic_reticulum] + 0.127608 prot_P56655 [cytoplasm] + simvastatin lactone form [endoplasmic_reticulum] -> 3',5'-dihydrodiol-simvastatin-lactone form [endoplasmic_reticulum] + NADP+ [endoplasmic_reticulum]
   Genes: Cyp2c38

585. Formation of 3,5-dihydrodoil simvastatin
   H+ [endoplasmic_reticulum] + NADPH [endoplasmic_reticulum] + Oxygen [endoplasmic_reticulum] + 0.126443 prot_Q64458 [cytoplasm] + simvastatin lactone form [endoplasmic_reticulum] -> 3',5'-dihydrodiol-simvastatin-lactone form [endoplasmic_reticulum] + NADP+ [endoplasmic_reticulum]
   Genes: Cyp2c29

586. Formation of 3,5-dihydrodoil simvastatin
   H+ [endoplasmic_reticulum] + NADPH [endoplasmic_reticulum] + Oxygen [endoplasmic_reticulum] + 0.126695 prot_P56656 [cytoplasm] + simvastatin lactone form [endoplasmic_reticulum] -> 3',5'-dihydrodiol-simvastatin-lactone form [endoplasmic_reticulum] + NADP+ [endoplasmic_reticulum]
   Genes: Cyp2c39

587. Formation of 3,5-dihydrodoil simvastatin
   H+ [endoplasmic_reticulum] + NADPH [endoplasmic_reticulum] + Oxygen [endoplasmic_reticulum] + 10.2836 prot_Q91W87 [cytoplasm] + simvastatin lactone form [endoplasmic_reticulum] -> 3',5'-dihydrodiol-simvastatin-lactone form [endoplasmic_reticulum] + NADP+ [endoplasmic_reticulum]
   Genes: Cyp2d22

588. Formation of 3,5-dihydrodoil simvastatin
   H+ [endoplasmic_reticulum] + NADPH [endoplasmic_reticulum] + Oxygen [endoplasmic_reticulum] + 0.526455 prot_Q3UW87 [cytoplasm] + simvastatin lactone form [endoplasmic_reticulum] -> 3',5'-dihydrodiol-simvastatin-lactone form [endoplasmic_reticulum] + NADP+ [endoplasmic_reticulum]
   Genes: Cyp3a13

589. Formation of 3,5-dihydrodoil simvastatin
   H+ [endoplasmic_reticulum] + NADPH [endoplasmic_reticulum] + Oxygen [endoplasmic_reticulum] + 0.357375 prot_Q2KHL4 [cytoplasm] + simvastatin lactone form [endoplasmic_reticulum] -> 3',5'-dihydrodiol-simvastatin-lactone form [endoplasmic_reticulum] + NADP+ [endoplasmic_reticulum]
   Genes: Cyp3a16

590. Formation of 3,5-dihydrodoil simvastatin
   H+ [endoplasmic_reticulum] + NADPH [endoplasmic_reticulum] + Oxygen [endoplasmic_reticulum] + 3.34191 prot_Q9EQW4 [cytoplasm] + simvastatin lactone form [endoplasmic_reticulum] -> 3',5'-dihydrodiol-simvastatin-lactone form [endoplasmic_reticulum] + NADP+ [endoplasmic_reticulum]
   Genes: Cyp3a44

591. Formation of 3,5-dihydrodoil simvastatin
   H+ [endoplasmic_reticulum] + NADPH [endoplasmic_reticulum] + Oxygen [endoplasmic_reticulum] + 0.304686 prot_Q3UEN8 [cytoplasm] + simvastatin lactone form [endoplasmic_reticulum] -> 3',5'-dihydrodiol-simvastatin-lactone form [endoplasmic_reticulum] + NADP+ [endoplasmic_reticulum]
   Genes: Cyp3a11

592. Formation of 3,5-dihydrodoil simvastatin
   H+ [endoplasmic_reticulum] + NADPH [endoplasmic_reticulum] + Oxygen [endoplasmic_reticulum] + 0.228801 prot_A0A0G2JE14 [cytoplasm] + simvastatin lactone form [endoplasmic_reticulum] -> 3',5'-dihydrodiol-simvastatin-lactone form [endoplasmic_reticulum] + NADP+ [endoplasmic_reticulum]
   Genes: Cyp3a59

593. Formation of 3,5-dihydrodoil simvastatin
   H+ [endoplasmic_reticulum] + NADPH [endoplasmic_reticulum] + Oxygen [endoplasmic_reticulum] + 1.23229 prot_D3YYZ0 [cytoplasm] + simvastatin lactone form [endoplasmic_reticulum] -> 3',5'-dihydrodiol-simvastatin-lactone form [endoplasmic_reticulum] + NADP+ [endoplasmic_reticulum]
   Genes: Cyp3a57

594. Formation of 3,5-dihydrodoil simvastatin
   H+ [endoplasmic_reticulum] + NADPH [endoplasmic_reticulum] + Oxygen [endoplasmic_reticulum] + 0.224103 prot_Q9JMA7 [cytoplasm] + simvastatin lactone form [endoplasmic_reticulum] -> 3',5'-dihydrodiol-simvastatin-lactone form [endoplasmic_reticulum] + NADP+ [endoplasmic_reticulum]
   Genes: Cyp3a41b

595. Formation of 3,5-dihydrodoil simvastatin
   H+ [endoplasmic_reticulum] + NADPH [endoplasmic_reticulum] + Oxygen [endoplasmic_reticulum] + 0.131597 prot_Q9JMA7 [cytoplasm] + simvastatin lactone form [endoplasmic_reticulum] -> 3',5'-dihydrodiol-simvastatin-lactone form [endoplasmic_reticulum] + NADP+ [endoplasmic_reticulum]
   Genes: Cyp3a41a

596. Oxidation of simvastatin to 6-beta-hydroxy simvastatin
   H+ [endoplasmic_reticulum] + NADPH [endoplasmic_reticulum] + Oxygen [endoplasmic_reticulum] + 0.13059 prot_D3Z707 [cytoplasm] + simvastatin lactone form [endoplasmic_reticulum] -> 6'-beta-hydroxy simvastatin lactone [endoplasmic_reticulum] + H2O [endoplasmic_reticulum] + NADP+ [endoplasmic_reticulum]
   Genes: Cyp3a25

597. Acid catalyzed rearrangement of 6-beta-hydroxy-simvastatin to 3-hydroxy simvastatin
   6'-beta-hydroxy simvastatin lactone [endoplasmic_reticulum] + 0.62868 prot_D3Z707 [cytoplasm] -> 3'-hydroxy-simvastatin-lactone form [endoplasmic_reticulum]
   Genes: Cyp3a25

598. 3HSMVitr
   3'-hydroxy-simvastatin-lactone form [endoplasmic_reticulum] -> 3'-hydroxy-simvastatin-lactone form [cytoplasm]

599. Conversion of 3-hydroxy simvastatin lactone to acid form
   3'-hydroxy-simvastatin-lactone form + H2O + 1.55739 prot_Q99JS7 -> 3'-hydroxy-simvastatin-acid form + H+  (cytoplasm)
   Genes: Pon3

600. Efflux of 3-hydroxy-simvastatin-acid form into bile
   3'-hydroxy-simvastatin-acid form [cytoplasm] + ATP [cytoplasm] + H2O [cytoplasm] -> 3'-hydroxy-simvastatin-acid form [extracellular] + ADP [cytoplasm] + H+ [cytoplasm] + Orthophosphate [cytoplasm]

601. 3HSMVitr (reversible)
   3'-hydroxy-simvastatin-lactone form [cytoplasm] -> 3'-hydroxy-simvastatin-lactone form [endoplasmic_reticulum]

602. Acid catalyzed rearrangement of 6-beta-hydroxy-simvastatin to 3-hydroxy simvastatin
   6'-beta-hydroxy simvastatin lactone [endoplasmic_reticulum] + 0.127608 prot_P56655 [cytoplasm] -> 3'-hydroxy-simvastatin-lactone form [endoplasmic_reticulum]
   Genes: Cyp2c38

603. Acid catalyzed rearrangement of 6-beta-hydroxy-simvastatin to 3-hydroxy simvastatin
   6'-beta-hydroxy simvastatin lactone [endoplasmic_reticulum] + 0.126443 prot_Q64458 [cytoplasm] -> 3'-hydroxy-simvastatin-lactone form [endoplasmic_reticulum]
   Genes: Cyp2c29

604. Acid catalyzed rearrangement of 6-beta-hydroxy-simvastatin to 3-hydroxy simvastatin
   6'-beta-hydroxy simvastatin lactone [endoplasmic_reticulum] + 0.126695 prot_P56656 [cytoplasm] -> 3'-hydroxy-simvastatin-lactone form [endoplasmic_reticulum]
   Genes: Cyp2c39

605. Acid catalyzed rearrangement of 6-beta-hydroxy-simvastatin to 3-hydroxy simvastatin
   6'-beta-hydroxy simvastatin lactone [endoplasmic_reticulum] + 2.23544 prot_Q91W87 [cytoplasm] -> 3'-hydroxy-simvastatin-lactone form [endoplasmic_reticulum]
   Genes: Cyp2d22

606. Acid catalyzed rearrangement of 6-beta-hydroxy-simvastatin to 3-hydroxy simvastatin
   6'-beta-hydroxy simvastatin lactone [endoplasmic_reticulum] + 2.27493 prot_Q3UW87 [cytoplasm] -> 3'-hydroxy-simvastatin-lactone form [endoplasmic_reticulum]
   Genes: Cyp3a13

607. Acid catalyzed rearrangement of 6-beta-hydroxy-simvastatin to 3-hydroxy simvastatin
   6'-beta-hydroxy simvastatin lactone [endoplasmic_reticulum] + 2.29115 prot_Q2KHL4 [cytoplasm] -> 3'-hydroxy-simvastatin-lactone form [endoplasmic_reticulum]
   Genes: Cyp3a16

608. Acid catalyzed rearrangement of 6-beta-hydroxy-simvastatin to 3-hydroxy simvastatin
   6'-beta-hydroxy simvastatin lactone [endoplasmic_reticulum] + 2.27987 prot_Q9EQW4 [cytoplasm] -> 3'-hydroxy-simvastatin-lactone form [endoplasmic_reticulum]
   Genes: Cyp3a44

609. Acid catalyzed rearrangement of 6-beta-hydroxy-simvastatin to 3-hydroxy simvastatin
   6'-beta-hydroxy simvastatin lactone [endoplasmic_reticulum] + 2.28929 prot_Q3UEN8 [cytoplasm] -> 3'-hydroxy-simvastatin-lactone form [endoplasmic_reticulum]
   Genes: Cyp3a11

610. Acid catalyzed rearrangement of 6-beta-hydroxy-simvastatin to 3-hydroxy simvastatin
   6'-beta-hydroxy simvastatin lactone [endoplasmic_reticulum] + 0.682613 prot_A0A0G2JE14 [cytoplasm] -> 3'-hydroxy-simvastatin-lactone form [endoplasmic_reticulum]
   Genes: Cyp3a59

611. Acid catalyzed rearrangement of 6-beta-hydroxy-simvastatin to 3-hydroxy simvastatin
   6'-beta-hydroxy simvastatin lactone [endoplasmic_reticulum] + 2.30955 prot_D3YYZ0 [cytoplasm] -> 3'-hydroxy-simvastatin-lactone form [endoplasmic_reticulum]
   Genes: Cyp3a57

612. Acid catalyzed rearrangement of 6-beta-hydroxy-simvastatin to 3-hydroxy simvastatin
   6'-beta-hydroxy simvastatin lactone [endoplasmic_reticulum] + 0.354167 prot_Q9JMA7 [cytoplasm] -> 3'-hydroxy-simvastatin-lactone form [endoplasmic_reticulum]
   Genes: Cyp3a41b

613. Acid catalyzed rearrangement of 6-beta-hydroxy-simvastatin to 3-hydroxy simvastatin
   6'-beta-hydroxy simvastatin lactone [endoplasmic_reticulum] + 0.131597 prot_Q9JMA7 [cytoplasm] -> 3'-hydroxy-simvastatin-lactone form [endoplasmic_reticulum]
   Genes: Cyp3a41a

614. 6HSMVitr
   6'-beta-hydroxy simvastatin lactone [endoplasmic_reticulum] -> 6'-beta-hydroxy simvastatin lactone [cytoplasm]

615. Conversion of 6-beta-hydroxy simvastatin lactone to acid form
   6'-beta-hydroxy simvastatin lactone + H2O + 1.55739 prot_Q99JS7 -> 6'-beta-hydroxy simvastatin acid + H+  (cytoplasm)
   Genes: Pon3

616. Efflux of 6-beta-hydroxy simvastatin acid into bile
   6'-beta-hydroxy simvastatin acid [cytoplasm] + ATP [cytoplasm] + H2O [cytoplasm] -> 6'-beta-hydroxy simvastatin acid [extracellular] + ADP [cytoplasm] + H+ [cytoplasm] + Orthophosphate [cytoplasm]

617. 6HSMVitr (reversible)
   6'-beta-hydroxy simvastatin lactone [cytoplasm] -> 6'-beta-hydroxy simvastatin lactone [endoplasmic_reticulum]

618. Oxidation of simvastatin to 6-beta-hydroxy simvastatin
   H+ [endoplasmic_reticulum] + NADPH [endoplasmic_reticulum] + Oxygen [endoplasmic_reticulum] + 0.127608 prot_P56655 [cytoplasm] + simvastatin lactone form [endoplasmic_reticulum] -> 6'-beta-hydroxy simvastatin lactone [endoplasmic_reticulum] + H2O [endoplasmic_reticulum] + NADP+ [endoplasmic_reticulum]
   Genes: Cyp2c38

619. Oxidation of simvastatin to 6-beta-hydroxy simvastatin
   H+ [endoplasmic_reticulum] + NADPH [endoplasmic_reticulum] + Oxygen [endoplasmic_reticulum] + 0.126443 prot_Q64458 [cytoplasm] + simvastatin lactone form [endoplasmic_reticulum] -> 6'-beta-hydroxy simvastatin lactone [endoplasmic_reticulum] + H2O [endoplasmic_reticulum] + NADP+ [endoplasmic_reticulum]
   Genes: Cyp2c29

620. Oxidation of simvastatin to 6-beta-hydroxy simvastatin
   H+ [endoplasmic_reticulum] + NADPH [endoplasmic_reticulum] + Oxygen [endoplasmic_reticulum] + 0.126695 prot_P56656 [cytoplasm] + simvastatin lactone form [endoplasmic_reticulum] -> 6'-beta-hydroxy simvastatin lactone [endoplasmic_reticulum] + H2O [endoplasmic_reticulum] + NADP+ [endoplasmic_reticulum]
   Genes: Cyp2c39

621. Oxidation of simvastatin to 6-beta-hydroxy simvastatin
   H+ [endoplasmic_reticulum] + NADPH [endoplasmic_reticulum] + Oxygen [endoplasmic_reticulum] + 10.2836 prot_Q91W87 [cytoplasm] + simvastatin lactone form [endoplasmic_reticulum] -> 6'-beta-hydroxy simvastatin lactone [endoplasmic_reticulum] + H2O [endoplasmic_reticulum] + NADP+ [endoplasmic_reticulum]
   Genes: Cyp2d22

622. Oxidation of simvastatin to 6-beta-hydroxy simvastatin
   H+ [endoplasmic_reticulum] + NADPH [endoplasmic_reticulum] + Oxygen [endoplasmic_reticulum] + 0.526455 prot_Q3UW87 [cytoplasm] + simvastatin lactone form [endoplasmic_reticulum] -> 6'-beta-hydroxy simvastatin lactone [endoplasmic_reticulum] + H2O [endoplasmic_reticulum] + NADP+ [endoplasmic_reticulum]
   Genes: Cyp3a13

623. Oxidation of simvastatin to 6-beta-hydroxy simvastatin
   H+ [endoplasmic_reticulum] + NADPH [endoplasmic_reticulum] + Oxygen [endoplasmic_reticulum] + 0.357375 prot_Q2KHL4 [cytoplasm] + simvastatin lactone form [endoplasmic_reticulum] -> 6'-beta-hydroxy simvastatin lactone [endoplasmic_reticulum] + H2O [endoplasmic_reticulum] + NADP+ [endoplasmic_reticulum]
   Genes: Cyp3a16

624. Oxidation of simvastatin to 6-beta-hydroxy simvastatin
   H+ [endoplasmic_reticulum] + NADPH [endoplasmic_reticulum] + Oxygen [endoplasmic_reticulum] + 3.34191 prot_Q9EQW4 [cytoplasm] + simvastatin lactone form [endoplasmic_reticulum] -> 6'-beta-hydroxy simvastatin lactone [endoplasmic_reticulum] + H2O [endoplasmic_reticulum] + NADP+ [endoplasmic_reticulum]
   Genes: Cyp3a44

625. Oxidation of simvastatin to 6-beta-hydroxy simvastatin
   H+ [endoplasmic_reticulum] + NADPH [endoplasmic_reticulum] + Oxygen [endoplasmic_reticulum] + 0.304686 prot_Q3UEN8 [cytoplasm] + simvastatin lactone form [endoplasmic_reticulum] -> 6'-beta-hydroxy simvastatin lactone [endoplasmic_reticulum] + H2O [endoplasmic_reticulum] + NADP+ [endoplasmic_reticulum]
   Genes: Cyp3a11

626. Oxidation of simvastatin to 6-beta-hydroxy simvastatin
   H+ [endoplasmic_reticulum] + NADPH [endoplasmic_reticulum] + Oxygen [endoplasmic_reticulum] + 0.228801 prot_A0A0G2JE14 [cytoplasm] + simvastatin lactone form [endoplasmic_reticulum] -> 6'-beta-hydroxy simvastatin lactone [endoplasmic_reticulum] + H2O [endoplasmic_reticulum] + NADP+ [endoplasmic_reticulum]
   Genes: Cyp3a59

627. Oxidation of simvastatin to 6-beta-hydroxy simvastatin
   H+ [endoplasmic_reticulum] + NADPH [endoplasmic_reticulum] + Oxygen [endoplasmic_reticulum] + 1.23229 prot_D3YYZ0 [cytoplasm] + simvastatin lactone form [endoplasmic_reticulum] -> 6'-beta-hydroxy simvastatin lactone [endoplasmic_reticulum] + H2O [endoplasmic_reticulum] + NADP+ [endoplasmic_reticulum]
   Genes: Cyp3a57

628. Oxidation of simvastatin to 6-beta-hydroxy simvastatin
   H+ [endoplasmic_reticulum] + NADPH [endoplasmic_reticulum] + Oxygen [endoplasmic_reticulum] + 0.224103 prot_Q9JMA7 [cytoplasm] + simvastatin lactone form [endoplasmic_reticulum] -> 6'-beta-hydroxy simvastatin lactone [endoplasmic_reticulum] + H2O [endoplasmic_reticulum] + NADP+ [endoplasmic_reticulum]
   Genes: Cyp3a41b

629. Oxidation of simvastatin to 6-beta-hydroxy simvastatin
   H+ [endoplasmic_reticulum] + NADPH [endoplasmic_reticulum] + Oxygen [endoplasmic_reticulum] + 0.131597 prot_Q9JMA7 [cytoplasm] + simvastatin lactone form [endoplasmic_reticulum] -> 6'-beta-hydroxy simvastatin lactone [endoplasmic_reticulum] + H2O [endoplasmic_reticulum] + NADP+ [endoplasmic_reticulum]
   Genes: Cyp3a41a

630. Oxidation of simvastatin to 6-exomethylene lactone form
   H+ [endoplasmic_reticulum] + NADPH [endoplasmic_reticulum] + Oxygen [endoplasmic_reticulum] + 0.13059 prot_D3Z707 [cytoplasm] + simvastatin lactone form [endoplasmic_reticulum] -> 6'-exomethylene-simvastatin-lactone form [endoplasmic_reticulum] + 2 H2O [endoplasmic_reticulum] + NADP+ [endoplasmic_reticulum]
   Genes: Cyp3a25

631. Oxidation of 6-exomethylene simvastatin to 6-beta-hydroxy carboxy simvastatin lactone form
   6'-exomethylene-simvastatin-lactone form [endoplasmic_reticulum] + NADPH [endoplasmic_reticulum] + 2 Oxygen [endoplasmic_reticulum] + 0.13059 prot_D3Z707 [cytoplasm] -> 6'-beta-carboxy-simvastatin-lactone form [endoplasmic_reticulum] + Hydrogen Peroxide [endoplasmic_reticulum] + NADP+ [endoplasmic_reticulum]
   Genes: Cyp3a25

632. 6CSMVitr (reversible)
   6'-beta-carboxy-simvastatin-lactone form [endoplasmic_reticulum] -> 6'-beta-carboxy-simvastatin-lactone form [cytoplasm]

633. Conversion of 6-beta-carboxy simvastatin lactone to acid form
   6'-beta-carboxy-simvastatin-lactone form + H2O + 1.55739 prot_Q99JS7 -> 6'-beta-carboxy-simvastatin-acid form + H+  (cytoplasm)
   Genes: Pon3

634. Efflux of 6-beta-carboxy-simvastatin-acid form into bile
   6'-beta-carboxy-simvastatin-acid form [cytoplasm] + ATP [cytoplasm] + H2O [cytoplasm] -> 6'-beta-carboxy-simvastatin-acid form [extracellular] + ADP [cytoplasm] + H+ [cytoplasm] + Orthophosphate [cytoplasm]

635. 6CSMVitr
   6'-beta-carboxy-simvastatin-lactone form [cytoplasm] -> 6'-beta-carboxy-simvastatin-lactone form [endoplasmic_reticulum]

636. Oxidation of 6-exomethylene simvastatin to 6-beta-hydroxy carboxy simvastatin lactone form
   6'-exomethylene-simvastatin-lactone form [endoplasmic_reticulum] + NADPH [endoplasmic_reticulum] + 2 Oxygen [endoplasmic_reticulum] + 0.127608 prot_P56655 [cytoplasm] -> 6'-beta-carboxy-simvastatin-lactone form [endoplasmic_reticulum] + Hydrogen Peroxide [endoplasmic_reticulum] + NADP+ [endoplasmic_reticulum]
   Genes: Cyp2c38

637. Oxidation of 6-exomethylene simvastatin to 6-beta-hydroxy carboxy simvastatin lactone form
   6'-exomethylene-simvastatin-lactone form [endoplasmic_reticulum] + NADPH [endoplasmic_reticulum] + 2 Oxygen [endoplasmic_reticulum] + 0.126443 prot_Q64458 [cytoplasm] -> 6'-beta-carboxy-simvastatin-lactone form [endoplasmic_reticulum] + Hydrogen Peroxide [endoplasmic_reticulum] + NADP+ [endoplasmic_reticulum]
   Genes: Cyp2c29

638. Oxidation of 6-exomethylene simvastatin to 6-beta-hydroxy carboxy simvastatin lactone form
   6'-exomethylene-simvastatin-lactone form [endoplasmic_reticulum] + NADPH [endoplasmic_reticulum] + 2 Oxygen [endoplasmic_reticulum] + 0.126695 prot_P56656 [cytoplasm] -> 6'-beta-carboxy-simvastatin-lactone form [endoplasmic_reticulum] + Hydrogen Peroxide [endoplasmic_reticulum] + NADP+ [endoplasmic_reticulum]
   Genes: Cyp2c39

639. Oxidation of 6-exomethylene simvastatin to 6-beta-hydroxy carboxy simvastatin lactone form
   6'-exomethylene-simvastatin-lactone form [endoplasmic_reticulum] + NADPH [endoplasmic_reticulum] + 2 Oxygen [endoplasmic_reticulum] + 10.2836 prot_Q91W87 [cytoplasm] -> 6'-beta-carboxy-simvastatin-lactone form [endoplasmic_reticulum] + Hydrogen Peroxide [endoplasmic_reticulum] + NADP+ [endoplasmic_reticulum]
   Genes: Cyp2d22

640. Oxidation of 6-exomethylene simvastatin to 6-beta-hydroxy carboxy simvastatin lactone form
   6'-exomethylene-simvastatin-lactone form [endoplasmic_reticulum] + NADPH [endoplasmic_reticulum] + 2 Oxygen [endoplasmic_reticulum] + 0.526455 prot_Q3UW87 [cytoplasm] -> 6'-beta-carboxy-simvastatin-lactone form [endoplasmic_reticulum] + Hydrogen Peroxide [endoplasmic_reticulum] + NADP+ [endoplasmic_reticulum]
   Genes: Cyp3a13

641. Oxidation of 6-exomethylene simvastatin to 6-beta-hydroxy carboxy simvastatin lactone form
   6'-exomethylene-simvastatin-lactone form [endoplasmic_reticulum] + NADPH [endoplasmic_reticulum] + 2 Oxygen [endoplasmic_reticulum] + 0.357375 prot_Q2KHL4 [cytoplasm] -> 6'-beta-carboxy-simvastatin-lactone form [endoplasmic_reticulum] + Hydrogen Peroxide [endoplasmic_reticulum] + NADP+ [endoplasmic_reticulum]
   Genes: Cyp3a16

642. Oxidation of 6-exomethylene simvastatin to 6-beta-hydroxy carboxy simvastatin lactone form
   6'-exomethylene-simvastatin-lactone form [endoplasmic_reticulum] + NADPH [endoplasmic_reticulum] + 2 Oxygen [endoplasmic_reticulum] + 3.34191 prot_Q9EQW4 [cytoplasm] -> 6'-beta-carboxy-simvastatin-lactone form [endoplasmic_reticulum] + Hydrogen Peroxide [endoplasmic_reticulum] + NADP+ [endoplasmic_reticulum]
   Genes: Cyp3a44

643. Oxidation of 6-exomethylene simvastatin to 6-beta-hydroxy carboxy simvastatin lactone form
   6'-exomethylene-simvastatin-lactone form [endoplasmic_reticulum] + NADPH [endoplasmic_reticulum] + 2 Oxygen [endoplasmic_reticulum] + 0.304686 prot_Q3UEN8 [cytoplasm] -> 6'-beta-carboxy-simvastatin-lactone form [endoplasmic_reticulum] + Hydrogen Peroxide [endoplasmic_reticulum] + NADP+ [endoplasmic_reticulum]
   Genes: Cyp3a11

644. Oxidation of 6-exomethylene simvastatin to 6-beta-hydroxy carboxy simvastatin lactone form
   6'-exomethylene-simvastatin-lactone form [endoplasmic_reticulum] + NADPH [endoplasmic_reticulum] + 2 Oxygen [endoplasmic_reticulum] + 0.228801 prot_A0A0G2JE14 [cytoplasm] -> 6'-beta-carboxy-simvastatin-lactone form [endoplasmic_reticulum] + Hydrogen Peroxide [endoplasmic_reticulum] + NADP+ [endoplasmic_reticulum]
   Genes: Cyp3a59

645. Oxidation of 6-exomethylene simvastatin to 6-beta-hydroxy carboxy simvastatin lactone form
   6'-exomethylene-simvastatin-lactone form [endoplasmic_reticulum] + NADPH [endoplasmic_reticulum] + 2 Oxygen [endoplasmic_reticulum] + 1.23229 prot_D3YYZ0 [cytoplasm] -> 6'-beta-carboxy-simvastatin-lactone form [endoplasmic_reticulum] + Hydrogen Peroxide [endoplasmic_reticulum] + NADP+ [endoplasmic_reticulum]
   Genes: Cyp3a57

646. Oxidation of 6-exomethylene simvastatin to 6-beta-hydroxy carboxy simvastatin lactone form
   6'-exomethylene-simvastatin-lactone form [endoplasmic_reticulum] + NADPH [endoplasmic_reticulum] + 2 Oxygen [endoplasmic_reticulum] + 0.224103 prot_Q9JMA7 [cytoplasm] -> 6'-beta-carboxy-simvastatin-lactone form [endoplasmic_reticulum] + Hydrogen Peroxide [endoplasmic_reticulum] + NADP+ [endoplasmic_reticulum]
   Genes: Cyp3a41b

647. Oxidation of 6-exomethylene simvastatin to 6-beta-hydroxy carboxy simvastatin lactone form
   6'-exomethylene-simvastatin-lactone form [endoplasmic_reticulum] + NADPH [endoplasmic_reticulum] + 2 Oxygen [endoplasmic_reticulum] + 0.131597 prot_Q9JMA7 [cytoplasm] -> 6'-beta-carboxy-simvastatin-lactone form [endoplasmic_reticulum] + Hydrogen Peroxide [endoplasmic_reticulum] + NADP+ [endoplasmic_reticulum]
   Genes: Cyp3a41a

648. Oxidation of 6-exomethylene simvastatin to 6-beta-hydroxy methyl simvastatin
   6'-exomethylene-simvastatin-lactone form [endoplasmic_reticulum] + H2O [endoplasmic_reticulum] + H+ [endoplasmic_reticulum] + NADPH [endoplasmic_reticulum] + Oxygen [endoplasmic_reticulum] + 0.13059 prot_D3Z707 [cytoplasm] -> 6'-beta-hydroxy-methyl-simvastatin-lactone form [endoplasmic_reticulum] + Hydrogen Peroxide [endoplasmic_reticulum] + NADP+ [endoplasmic_reticulum]
   Genes: Cyp3a25

649. 6HMSMVitr (reversible)
   6'-beta-hydroxy-methyl-simvastatin-lactone form [endoplasmic_reticulum] -> 6'-beta-hydroxy-methyl-simvastatin-lactone form [cytoplasm]

650. Conversion of 6-beta-hydroxy-methyl simvastatin lactone to acid form
   6'-beta-hydroxy-methyl-simvastatin-lactone form + H2O + 1.55739 prot_Q99JS7 -> 6'-beta-hydroxy-methyl-simvastatin-acid form + H+  (cytoplasm)
   Genes: Pon3

651. Efflux of 6-beta-hydroxy-methyl-simvastatin-acid into bile
   6'-beta-hydroxy-methyl-simvastatin-acid form [cytoplasm] + ATP [cytoplasm] + H2O [cytoplasm] -> 6'-beta-hydroxy-methyl-simvastatin-acid form [extracellular] + ADP [cytoplasm] + H+ [cytoplasm] + Orthophosphate [cytoplasm]

652. 6HMSMVitr
   6'-beta-hydroxy-methyl-simvastatin-lactone form [cytoplasm] -> 6'-beta-hydroxy-methyl-simvastatin-lactone form [endoplasmic_reticulum]

653. Oxidation of 6-exomethylene simvastatin to 6-beta-hydroxy methyl simvastatin
   6'-exomethylene-simvastatin-lactone form [endoplasmic_reticulum] + H2O [endoplasmic_reticulum] + H+ [endoplasmic_reticulum] + NADPH [endoplasmic_reticulum] + Oxygen [endoplasmic_reticulum] + 0.127608 prot_P56655 [cytoplasm] -> 6'-beta-hydroxy-methyl-simvastatin-lactone form [endoplasmic_reticulum] + Hydrogen Peroxide [endoplasmic_reticulum] + NADP+ [endoplasmic_reticulum]
   Genes: Cyp2c38

654. Oxidation of 6-exomethylene simvastatin to 6-beta-hydroxy methyl simvastatin
   6'-exomethylene-simvastatin-lactone form [endoplasmic_reticulum] + H2O [endoplasmic_reticulum] + H+ [endoplasmic_reticulum] + NADPH [endoplasmic_reticulum] + Oxygen [endoplasmic_reticulum] + 0.126443 prot_Q64458 [cytoplasm] -> 6'-beta-hydroxy-methyl-simvastatin-lactone form [endoplasmic_reticulum] + Hydrogen Peroxide [endoplasmic_reticulum] + NADP+ [endoplasmic_reticulum]
   Genes: Cyp2c29

655. Oxidation of 6-exomethylene simvastatin to 6-beta-hydroxy methyl simvastatin
   6'-exomethylene-simvastatin-lactone form [endoplasmic_reticulum] + H2O [endoplasmic_reticulum] + H+ [endoplasmic_reticulum] + NADPH [endoplasmic_reticulum] + Oxygen [endoplasmic_reticulum] + 0.126695 prot_P56656 [cytoplasm] -> 6'-beta-hydroxy-methyl-simvastatin-lactone form [endoplasmic_reticulum] + Hydrogen Peroxide [endoplasmic_reticulum] + NADP+ [endoplasmic_reticulum]
   Genes: Cyp2c39

656. Oxidation of 6-exomethylene simvastatin to 6-beta-hydroxy methyl simvastatin
   6'-exomethylene-simvastatin-lactone form [endoplasmic_reticulum] + H2O [endoplasmic_reticulum] + H+ [endoplasmic_reticulum] + NADPH [endoplasmic_reticulum] + Oxygen [endoplasmic_reticulum] + 10.2836 prot_Q91W87 [cytoplasm] -> 6'-beta-hydroxy-methyl-simvastatin-lactone form [endoplasmic_reticulum] + Hydrogen Peroxide [endoplasmic_reticulum] + NADP+ [endoplasmic_reticulum]
   Genes: Cyp2d22

657. Oxidation of 6-exomethylene simvastatin to 6-beta-hydroxy methyl simvastatin
   6'-exomethylene-simvastatin-lactone form [endoplasmic_reticulum] + H2O [endoplasmic_reticulum] + H+ [endoplasmic_reticulum] + NADPH [endoplasmic_reticulum] + Oxygen [endoplasmic_reticulum] + 0.526455 prot_Q3UW87 [cytoplasm] -> 6'-beta-hydroxy-methyl-simvastatin-lactone form [endoplasmic_reticulum] + Hydrogen Peroxide [endoplasmic_reticulum] + NADP+ [endoplasmic_reticulum]
   Genes: Cyp3a13

658. Oxidation of 6-exomethylene simvastatin to 6-beta-hydroxy methyl simvastatin
   6'-exomethylene-simvastatin-lactone form [endoplasmic_reticulum] + H2O [endoplasmic_reticulum] + H+ [endoplasmic_reticulum] + NADPH [endoplasmic_reticulum] + Oxygen [endoplasmic_reticulum] + 0.357375 prot_Q2KHL4 [cytoplasm] -> 6'-beta-hydroxy-methyl-simvastatin-lactone form [endoplasmic_reticulum] + Hydrogen Peroxide [endoplasmic_reticulum] + NADP+ [endoplasmic_reticulum]
   Genes: Cyp3a16

659. Oxidation of 6-exomethylene simvastatin to 6-beta-hydroxy methyl simvastatin
   6'-exomethylene-simvastatin-lactone form [endoplasmic_reticulum] + H2O [endoplasmic_reticulum] + H+ [endoplasmic_reticulum] + NADPH [endoplasmic_reticulum] + Oxygen [endoplasmic_reticulum] + 3.34191 prot_Q9EQW4 [cytoplasm] -> 6'-beta-hydroxy-methyl-simvastatin-lactone form [endoplasmic_reticulum] + Hydrogen Peroxide [endoplasmic_reticulum] + NADP+ [endoplasmic_reticulum]
   Genes: Cyp3a44

660. Oxidation of 6-exomethylene simvastatin to 6-beta-hydroxy methyl simvastatin
   6'-exomethylene-simvastatin-lactone form [endoplasmic_reticulum] + H2O [endoplasmic_reticulum] + H+ [endoplasmic_reticulum] + NADPH [endoplasmic_reticulum] + Oxygen [endoplasmic_reticulum] + 0.304686 prot_Q3UEN8 [cytoplasm] -> 6'-beta-hydroxy-methyl-simvastatin-lactone form [endoplasmic_reticulum] + Hydrogen Peroxide [endoplasmic_reticulum] + NADP+ [endoplasmic_reticulum]
   Genes: Cyp3a11

661. Oxidation of 6-exomethylene simvastatin to 6-beta-hydroxy methyl simvastatin
   6'-exomethylene-simvastatin-lactone form [endoplasmic_reticulum] + H2O [endoplasmic_reticulum] + H+ [endoplasmic_reticulum] + NADPH [endoplasmic_reticulum] + Oxygen [endoplasmic_reticulum] + 0.228801 prot_A0A0G2JE14 [cytoplasm] -> 6'-beta-hydroxy-methyl-simvastatin-lactone form [endoplasmic_reticulum] + Hydrogen Peroxide [endoplasmic_reticulum] + NADP+ [endoplasmic_reticulum]
   Genes: Cyp3a59

662. Oxidation of 6-exomethylene simvastatin to 6-beta-hydroxy methyl simvastatin
   6'-exomethylene-simvastatin-lactone form [endoplasmic_reticulum] + H2O [endoplasmic_reticulum] + H+ [endoplasmic_reticulum] + NADPH [endoplasmic_reticulum] + Oxygen [endoplasmic_reticulum] + 1.23229 prot_D3YYZ0 [cytoplasm] -> 6'-beta-hydroxy-methyl-simvastatin-lactone form [endoplasmic_reticulum] + Hydrogen Peroxide [endoplasmic_reticulum] + NADP+ [endoplasmic_reticulum]
   Genes: Cyp3a57

663. Oxidation of 6-exomethylene simvastatin to 6-beta-hydroxy methyl simvastatin
   6'-exomethylene-simvastatin-lactone form [endoplasmic_reticulum] + H2O [endoplasmic_reticulum] + H+ [endoplasmic_reticulum] + NADPH [endoplasmic_reticulum] + Oxygen [endoplasmic_reticulum] + 0.224103 prot_Q9JMA7 [cytoplasm] -> 6'-beta-hydroxy-methyl-simvastatin-lactone form [endoplasmic_reticulum] + Hydrogen Peroxide [endoplasmic_reticulum] + NADP+ [endoplasmic_reticulum]
   Genes: Cyp3a41b

664. Oxidation of 6-exomethylene simvastatin to 6-beta-hydroxy methyl simvastatin
   6'-exomethylene-simvastatin-lactone form [endoplasmic_reticulum] + H2O [endoplasmic_reticulum] + H+ [endoplasmic_reticulum] + NADPH [endoplasmic_reticulum] + Oxygen [endoplasmic_reticulum] + 0.131597 prot_Q9JMA7 [cytoplasm] -> 6'-beta-hydroxy-methyl-simvastatin-lactone form [endoplasmic_reticulum] + Hydrogen Peroxide [endoplasmic_reticulum] + NADP+ [endoplasmic_reticulum]
   Genes: Cyp3a41a

665. Oxidation of simvastatin to 6-exomethylene lactone form
   H+ [endoplasmic_reticulum] + NADPH [endoplasmic_reticulum] + Oxygen [endoplasmic_reticulum] + 0.127608 prot_P56655 [cytoplasm] + simvastatin lactone form [endoplasmic_reticulum] -> 6'-exomethylene-simvastatin-lactone form [endoplasmic_reticulum] + 2 H2O [endoplasmic_reticulum] + NADP+ [endoplasmic_reticulum]
   Genes: Cyp2c38

666. Oxidation of simvastatin to 6-exomethylene lactone form
   H+ [endoplasmic_reticulum] + NADPH [endoplasmic_reticulum] + Oxygen [endoplasmic_reticulum] + 0.126443 prot_Q64458 [cytoplasm] + simvastatin lactone form [endoplasmic_reticulum] -> 6'-exomethylene-simvastatin-lactone form [endoplasmic_reticulum] + 2 H2O [endoplasmic_reticulum] + NADP+ [endoplasmic_reticulum]
   Genes: Cyp2c29

667. Oxidation of simvastatin to 6-exomethylene lactone form
   H+ [endoplasmic_reticulum] + NADPH [endoplasmic_reticulum] + Oxygen [endoplasmic_reticulum] + 0.126695 prot_P56656 [cytoplasm] + simvastatin lactone form [endoplasmic_reticulum] -> 6'-exomethylene-simvastatin-lactone form [endoplasmic_reticulum] + 2 H2O [endoplasmic_reticulum] + NADP+ [endoplasmic_reticulum]
   Genes: Cyp2c39

Subsystem: Drug metabolism